Pantothenate and CoA biosynthesis - Serratia plymuthica 4Rx13
KEGG pathway srl00770
Organism: Serratia plymuthica 4Rx13 (Prokaryotes > Bacteria > Enterobacteria > Serratia)
Projected from a reference pathway through KEGG orthologs, so not all of it need apply to this organism.
Class: Metabolism > Metabolism of cofactors and vitamins

[Pantothenate biosynthesis, valine/L-aspartate => pantothenate (module M00119, complete in this genome)]
1) L-Valine <=> 3-Methyl-2-oxobutanoic acid. L-Valine + 2-Oxoglutarate <=> 3-Methyl-2-oxobutanoic acid + L-Glutamate (R01214, EC 2.6.1.42). Catalysed by branched-chain amino acid aminotransferase: ilvE (SOD_c45600).
2) 3-Methyl-2-oxobutanoic acid => 2-Dehydropantoate. 5,10-Methylenetetrahydrofolate + 3-Methyl-2-oxobutanoic acid + H2O <=> Tetrahydrofolate + 2-Dehydropantoate (R01226, EC 2.1.2.11). Catalysed by 3-methyl-2-oxobutanoate hydroxymethyltransferase: panB (SOD_c39440).
3) 2-Dehydropantoate <=> (R)-Pantoate. (R)-Pantoate + NADP+ <=> 2-Dehydropantoate + NADPH + H+ (R02472, EC 1.1.1.169). Catalysed by 2-dehydropantoate 2-reductase: panE (SOD_c09220), SOD_c29850.
4) New starting compound: L-Aspartate => beta-Alanine. L-Aspartate <=> beta-Alanine + CO2 (R00489, EC 4.1.1.11). Catalysed by aspartate 1-decarboxylase: panD (SOD_c39460).
5) (R)-Pantoate + beta-Alanine => Pantothenate. ATP + (R)-Pantoate + beta-Alanine <=> AMP + Diphosphate + Pantothenate (R02473, EC 6.3.2.1). Catalysed by pantoate--beta-alanine ligase: panC (SOD_c39450).

[Coenzyme A biosynthesis, pantothenate => CoA (module M00120, complete in this genome)]
1) Pantothenate => D-4'-Phosphopantothenate. ATP + Pantothenate <=> ADP + D-4'-Phosphopantothenate (R03018, EC 2.7.1.33). Catalysed by type I pantothenate kinase: coaA (SOD_c02240).
2) D-4'-Phosphopantothenate => (R)-4'-Phosphopantothenoyl-L-cysteine. CTP + D-4'-Phosphopantothenate + L-Cysteine <=> CMP + Diphosphate + (R)-4'-Phosphopantothenoyl-L-cysteine (R04231, EC 6.3.2.5). Catalysed by phosphopantothenoylcysteine decarboxylase / phosphopantothenate---cysteine ligase: coaBC (SOD_c46550).
3) (R)-4'-Phosphopantothenoyl-L-cysteine => Pantetheine 4'-phosphate. (R)-4'-Phosphopantothenoyl-L-cysteine <=> Pantetheine 4'-phosphate + CO2 (R03269, EC 4.1.1.36). Catalysed by phosphopantothenoylcysteine decarboxylase / phosphopantothenate---cysteine ligase: coaBC.
4) Pantetheine 4'-phosphate <=> Dephospho-CoA. ATP + Pantetheine 4'-phosphate <=> Diphosphate + Dephospho-CoA (R03035, EC 2.7.7.3). Catalysed by pantetheine-phosphate adenylyltransferase: coaD (SOD_c46500).
5) Dephospho-CoA => CoA. ATP + Dephospho-CoA <=> ADP + CoA (R00130, EC 2.7.1.24). Catalysed by dephospho-CoA kinase: coaE (SOD_c06400).

[Further reactions]
  Pantetheine 4'-phosphate <=> Dephospho-CoA. Dephospho-CoA + H2O <=> Pantetheine 4'-phosphate + AMP (R03036, EC 3.6.1.9). Catalysed by nucleoside triphosphate diphosphatase: mazG (SOD_c06670).
  CoA + Apo-[acyl-carrier protein] => Acyl-carrier protein + Adenosine 3',5'-bisphosphate. CoA + Apo-[acyl-carrier protein] <=> Adenosine 3',5'-bisphosphate + Acyl-carrier protein (R01625, EC 2.7.8.7). Catalysed by holo-[acyl-carrier protein] synthase: acpS (SOD_c36370).
  Acyl-carrier protein => Pantetheine 4'-phosphate + Apo-[acyl-carrier protein]. Acyl-carrier protein + H2O <=> Pantetheine 4'-phosphate + Apo-[acyl-carrier protein] (R01623, EC 3.1.4.14). Catalysed by acyl carrier protein phosphodiesterase: acpH (SOD_c09040).
  Pyruvate => (S)-2-Acetolactate. (S)-2-Acetolactate + CO2 <=> 2 Pyruvate (R00226, EC 2.2.1.6). Catalysed by acetolactate synthase I/II/III large subunit: ilvB1 (SOD_c06000), ilvI (SOD_c06140), ilvB2 (SOD_c32100), budB (SOD_c33530), ilvB (SOD_c39120), ilvG (SOD_c45620); acetolactate synthase I/III small subunit: ilvN (SOD_c05990), ilvH (SOD_c06150); acetolactate synthase II small subunit: ilvM (SOD_c45610).
  (S)-2-Acetolactate => (R)-2,3-Dihydroxy-3-methylbutanoate. (R)-2,3-Dihydroxy-3-methylbutanoate + NADP+ <=> (S)-2-Acetolactate + NADPH + H+ (R04439, EC 1.1.1.86). Catalysed by ketol-acid reductoisomerase: ilvC (SOD_c45550).
  (R)-2,3-Dihydroxy-3-methylbutanoate => 3-Methyl-2-oxobutanoic acid. (R)-2,3-Dihydroxy-3-methylbutanoate <=> 3-Methyl-2-oxobutanoic acid + H2O (R04441, EC 4.2.1.9). Catalysed by dihydroxy-acid dehydratase: ilvD (SOD_c45590).
  3-Ureidopropionate => beta-Alanine. 3-Ureidopropionate + H2O <=> beta-Alanine + CO2 + Ammonia (R00905, EC 3.5.1.6). Catalysed by beta-ureidopropionase / N-carbamoyl-L-amino-acid hydrolase: amaB (SOD_c24190).
  Pantetheine => Pantetheine 4'-phosphate. ATP + Pantetheine <=> ADP + Pantetheine 4'-phosphate (R02971, EC 2.7.1.33). Catalysed by type I pantothenate kinase: coaA.
  N-((R)-Pantothenoyl)-L-cysteine => (R)-4'-Phosphopantothenoyl-L-cysteine. ATP + N-((R)-Pantothenoyl)-L-cysteine <=> ADP + (R)-4'-Phosphopantothenoyl-L-cysteine (R04391, EC 2.7.1.33). Catalysed by type I pantothenate kinase: coaA.

[Modules complete in this genome]
  Valine/isoleucine biosynthesis, pyruvate => valine / 2-oxobutanoate => isoleucine (M00019)
  Pantothenate biosynthesis, valine/L-aspartate => pantothenate (M00119)
  Coenzyme A biosynthesis, pantothenate => CoA (M00120)
